Cardiolipin Biosynthesis CL(15:0/17:0/20:0/i-24:0) (SMP0204992)

Organism: Homo sapiens
Category: Metabolite Pathway / Metabolic

Description
Cardiolipin (CL) is an important component of the inner mitochondrial membrane where it constitutes about 20% of the total lipid composition. It is essential for the optimal function of numerous enzymes that are involved in mitochondrial energy metabolism (Wikipedia). Cardiolipin biosynthesis occurs mainly in the mitochondria, but there also exists an alternative synthesis route for CDP-diacylglycerol that takes place in the endoplasmic reticulum. This second route may supplement this pathway. All membrane-localized enzymes are coloured dark green in the image. First, dihydroxyacetone phosphate (or glycerone phosphate) from glycolysis is used by the cytosolic enzyme glycerol-3-phosphate dehydrogenase [NAD(+)] to synthesize sn-glycerol 3-phosphate. Second, the mitochondrial outer membrane enzyme glycerol-3-phosphate acyltransferase esterifies an acyl-group to the sn-1 position of sn-glycerol 3-phosphate to form 1-acyl-sn-glycerol 3-phosphate (lysophosphatidic acid or LPA). Third, the enzyme 1-acyl-sn-glycerol-3-phosphate acyltransferase converts LPA into phosphatidic acid (PA or 1,2-diacyl-sn-glycerol 3-phosphate) by esterifying an acyl-group to the sn-2 position of the glycerol backbone. PA is then transferred to the inner mitochondrial membrane to continue cardiolipin synthesis. Fourth, magnesium-dependent phosphatidate cytidylyltransferase catalyzes the conversion of PA into CDP-diacylglycerol. Fifth, CDP-diacylglycerol--glycerol-3-phosphate 3-phosphatidyltransferase synthesizes phosphatidylglycerophosphate (PGP). Sixth, phosphatidylglycerophosphatase and protein-tyrosine phosphatase dephosphorylates PGP to form phosphatidylglycerol (PG). Last, cardiolipin synthase catalyzes the synthesis of cardiolipin by transferring a phosphatidyl group from a second CDP-diacylglycerol to PG. It requires a divalent metal cation cofactor.

References
PMID 16678169, PMID 21173190, PMID 22409430, PMID 16460752, PMID 24549054, PMID 7772607, PMID 14702039, PMID 17974005